Glycerophospholipid metabolism in Granulicella mallensis MP5ACTX8
Subsystem of KBase model GCF_000178955.2, a genome-scale metabolic model of Granulicella mallensis MP5ACTX8. It holds 56 reactions and 18 genes.
The model file names no subsystems; reactions are grouped by the subsystem or pathway that their identifiers have in BiGG, VMH, KEGG or MetaCyc, so a group may be only a fragment of its pathway.

1. Glycerophosphodiester phosphodiesterase (Glycerophosphoglycerol) (rxn08669_c0), EC 3.1.4.46
   H2O + Glycerophosphoglycerol => H+ + Glycerol-3-phosphate + Glycerol  (cytosol)
   Genes: ACIX8_RS08590 and ACIX8_RS01915

2. sn-Glycerol-3-phosphate:NADP+ 2-oxidoreductase (rxn00612_c0), EC 1.1.1.94
   NADP + Glycerol-3-phosphate <=> NADPH + H+ + Glycerone-phosphate  (cytosol)
   Genes: ACIX8_RS05975

3. sn-Glycerol-3-phosphate:NAD+ 2-oxidoreductase (rxn00611_c0), EC 1.1.1.8, 1.1.1.94
   NAD + Glycerol-3-phosphate <=> NADH + H+ + Glycerone-phosphate  (cytosol)
   Genes: ACIX8_RS05975

4. sn-Glycerol-3-phosphate:(acceptor) 2-oxidoreductase (rxn00616_c0), EC 1.1.5.3, 1.1.99.5
   FAD + H+ + Glycerol-3-phosphate <=> Glycerone-phosphate + FADH2  (cytosol)
   Genes: ACIX8_RS12585

5. glycerol-3-phosphate acyltransferase (C18:0) (rxn08551_c0), EC 2.3.1.15
   H+ + Glycerol-3-phosphate + Octadecanoyl-ACP => ACP + 1-octadecanoyl-sn-glycerol 3-phosphate  (cytosol)
   Genes: ACIX8_RS05980 and ACIX8_RS21585

6. 1-octadecanoyl-sn-glycerol 3-phosphate O-acyltransferase (n-C18:0) (rxn08088_c0), EC 2.3.1.51
   2 H+ + Octadecanoyl-ACP + 1-octadecanoyl-sn-glycerol 3-phosphate => ACP + 1,2-dioctadecanoyl-sn-glycerol 3-phosphate  (cytosol)
   Genes: ACIX8_RS10675 and ACIX8_RS03890 and ACIX8_RS00270

7. CDP-diacylglycerol synthetase (n-C18:0) (rxn08311_c0), EC 2.7.7.41
   CTP + 1,2-dioctadecanoyl-sn-glycerol 3-phosphate <=> PPi + H+ + CDP-1,2-dioctadecanoylglycerol  (cytosol)
   Genes: ACIX8_RS19010

8. Phosphatidylserine syntase (n-C18:0) (rxn09210_c0), EC 2.7.8.8
   L-Serine + CDP-1,2-dioctadecanoylglycerol => CMP + 2 H+ + phosphatidylserine dioctadecanoyl  (cytosol)
   Genes: ACIX8_RS16355

9. Phosphatidylserine decarboxylase (n-C18:0) (rxn09202_c0), EC 4.1.1.65
   2 H+ + phosphatidylserine dioctadecanoyl <=> CO2 + phosphatidylethanolamine dioctadecanoyl  (cytosol)
   Genes: ACIX8_RS16360

10. Phosphatidylglycerol synthase (n-C18:0) (rxn09113_c0), EC 2.7.8.5
   Glycerol-3-phosphate + CDP-1,2-dioctadecanoylglycerol <=> CMP + Phosphatidylglycerophosphate dioctadecanoyl  (cytosol)
   Genes: ACIX8_RS24015 and ACIX8_RS03985 and ACIX8_RS02475

11. phosphatidylglycerol phosphate phosphatase (n-C18:0) (rxn09106_c0), EC 3.1.3.27
   H2O + Phosphatidylglycerophosphate dioctadecanoyl => Phosphate + H+ + Phosphatidylglycerol dioctadecanoyl  (cytosol)
   Genes: ACIX8_RS06005

12. Phosphatidylglycerol synthase (n-C16:0) (rxn09111_c0), EC 2.7.8.5
   Glycerol-3-phosphate + CDP-1,2-dihexadecanoylglycerol <=> CMP + Phosphatidylglycerophosphate dihexadecanoyl  (cytosol)
   Genes: ACIX8_RS24015 and ACIX8_RS03985 and ACIX8_RS02475

13. phosphatidylglycerol phosphate phosphatase (n-C16:0) (rxn09104_c0), EC 3.1.3.27
   H2O + Phosphatidylglycerophosphate dihexadecanoyl => Phosphate + H+ + Phosphatidylglycerol dihexadecanoyl  (cytosol)
   Genes: ACIX8_RS06005

14. Phosphatidylglycerol synthase (n-C18:1) (rxn09114_c0), EC 2.7.8.5
   Glycerol-3-phosphate + CDP-1,2-dioctadec-11-enoylglycerol <=> CMP + Phosphatidylglycerophosphate dioctadec-11-enoyl  (cytosol)
   Genes: ACIX8_RS24015 and ACIX8_RS03985 and ACIX8_RS02475

15. phosphatidylglycerol phosphate phosphatase (n-C18:1) (rxn09107_c0), EC 3.1.3.27
   H2O + Phosphatidylglycerophosphate dioctadec-11-enoyl => Phosphate + H+ + Phosphatidylglycerol dioctadec-11-enoyl  (cytosol)
   Genes: ACIX8_RS06005

16. glycerol-3-phosphate acyltransferase (C12:0) (rxn08546_c0), EC 2.3.1.15
   Glycerol-3-phosphate + Dodecanoyl-ACP => ACP + 1-dodecanoyl-sn-glycerol 3-phosphate  (cytosol)
   Genes: ACIX8_RS05980 and ACIX8_RS21585

17. 1-tetradecanoyl-sn-glycerol 3-phosphate O-acyltransferase (n-C12:0) (rxn08083_c0), EC 2.3.1.51
   H+ + Dodecanoyl-ACP + 1-dodecanoyl-sn-glycerol 3-phosphate => ACP + 1,2-didodecanoyl-sn-glycerol 3-phosphate  (cytosol)
   Genes: ACIX8_RS10675 and ACIX8_RS00270 and ACIX8_RS03890

18. CDP-diacylglycerol synthetase (n-C12:0) (rxn08306_c0), EC 2.7.7.41
   CTP + 1,2-didodecanoyl-sn-glycerol 3-phosphate <=> PPi + H+ + CDP-1,2-didodecanoylglycerol  (cytosol)
   Genes: ACIX8_RS19010

19. Phosphatidylserine syntase (n-C12:0) (rxn09205_c0), EC 2.7.8.8
   L-Serine + CDP-1,2-didodecanoylglycerol => CMP + 2 H+ + phosphatidylserine didodecanoyl  (cytosol)
   Genes: ACIX8_RS16355

20. Phosphatidylserine decarboxylase (n-C12:0) (rxn09197_c0), EC 4.1.1.65
   2 H+ + phosphatidylserine didodecanoyl <=> CO2 + phosphatidylethanolamine didodecanoyl  (cytosol)
   Genes: ACIX8_RS16360

21. Phosphatidylglycerol synthase (n-C12:0) (rxn09108_c0), EC 2.7.8.5
   Glycerol-3-phosphate + CDP-1,2-didodecanoylglycerol <=> CMP + Phosphatidylglycerophosphate didodecanoyl  (cytosol)
   Genes: ACIX8_RS24015 and ACIX8_RS03985 and ACIX8_RS02475

22. phosphatidylglycerol phosphate phosphatase (n-C14:0) (rxn09101_c0), EC 3.1.3.27
   H2O + Phosphatidylglycerophosphate didodecanoyl => Phosphate + H+ + Phosphatidylglycerol didodecanoyl  (cytosol)
   Genes: ACIX8_RS06005

23. glycerol-3-phosphate acyltransferase (C14:0) (rxn08547_c0), EC 2.3.1.15
   Glycerol-3-phosphate + Myristoyl-ACP => ACP + 1-tetradecanoyl-sn-glycerol 3-phosphate  (cytosol)
   Genes: ACIX8_RS05980 and ACIX8_RS21585

24. 1-tetradecanoyl-sn-glycerol 3-phosphate O-acyltransferase (n-C14:0) (rxn08084_c0), EC 2.3.1.51
   H+ + Myristoyl-ACP + 1-tetradecanoyl-sn-glycerol 3-phosphate => ACP + 1,2-ditetradecanoyl-sn-glycerol 3-phosphate  (cytosol)
   Genes: ACIX8_RS10675 and ACIX8_RS03890 and ACIX8_RS00270

25. CDP-diacylglycerol synthetase (n-C14:0) (rxn08307_c0), EC 2.7.7.41
   CTP + 1,2-ditetradecanoyl-sn-glycerol 3-phosphate <=> PPi + H+ + CDP-1,2-ditetradecanoylglycerol  (cytosol)
   Genes: ACIX8_RS19010

26. Phosphatidylserine syntase (n-C14:0) (rxn09206_c0), EC 2.7.8.8
   L-Serine + CDP-1,2-ditetradecanoylglycerol => CMP + 2 H+ + phosphatidylserine ditetradecanoyl  (cytosol)
   Genes: ACIX8_RS16355

27. Phosphatidylserine decarboxylase (n-C14:0) (rxn09198_c0), EC 4.1.1.65
   2 H+ + phosphatidylserine ditetradecanoyl <=> CO2 + phosphatidylethanolamine ditetradecanoyl  (cytosol)
   Genes: ACIX8_RS16360

28. Phosphatidylglycerol synthase (n-C14:0) (rxn09109_c0), EC 2.7.8.5
   Glycerol-3-phosphate + CDP-1,2-ditetradecanoylglycerol <=> CMP + Phosphatidylglycerophosphate ditetradecanoyl  (cytosol)
   Genes: ACIX8_RS24015 and ACIX8_RS03985 and ACIX8_RS02475

29. phosphatidylglycerol phosphate phosphatase (n-C14:0) (rxn09102_c0), EC 3.1.3.27
   H2O + Phosphatidylglycerophosphate ditetradecanoyl => Phosphate + H+ + Phosphatidylglycerol ditetradecanoyl  (cytosol)
   Genes: ACIX8_RS06005

30. glycerol-3-phosphate acyltransferase (C18:1) (rxn08552_c0), EC 2.3.1.15
   2 H+ + Glycerol-3-phosphate + Octadecenoyl-ACP => ACP + 1-octadec-11-enoyl-sn-glycerol 3-phosphate  (cytosol)
   Genes: ACIX8_RS05980 and ACIX8_RS21585

31. 1-octadec-7-enoyl-sn-glycerol 3-phosphate O-acyltransferase (n-C18:1) (rxn08089_c0), EC 2.3.1.51
   H+ + Octadecenoyl-ACP + 1-octadec-11-enoyl-sn-glycerol 3-phosphate => ACP + 1,2-dioctadec-11-enoyl-sn-glycerol 3-phosphate  (cytosol)
   Genes: ACIX8_RS10675 and ACIX8_RS00270 and ACIX8_RS03890

32. CDP-diacylglycerol synthetase (n-C18:1) (rxn08312_c0), EC 2.7.7.41
   CTP + 1,2-dioctadec-11-enoyl-sn-glycerol 3-phosphate <=> PPi + H+ + CDP-1,2-dioctadec-11-enoylglycerol  (cytosol)
   Genes: ACIX8_RS19010

33. Phosphatidylserine syntase (n-C18:1) (rxn09211_c0), EC 2.7.8.8
   L-Serine + CDP-1,2-dioctadec-11-enoylglycerol => CMP + 2 H+ + phosphatidylserine dioctadec-11-enoyl  (cytosol)
   Genes: ACIX8_RS16355

34. Phosphatidylserine decarboxylase (n-C18:1) (rxn09203_c0), EC 4.1.1.65
   2 H+ + phosphatidylserine dioctadec-11-enoyl <=> CO2 + phosphatidylethanolamine dioctadec-11-enoyl  (cytosol)
   Genes: ACIX8_RS16360

35. Phosphatidylglycerol synthase (n-C14:1) (rxn09110_c0), EC 2.7.8.5
   Glycerol-3-phosphate + CDP-1,2-ditetradec-7-enoylglycerol <=> CMP + Phosphatidylglycerophosphate ditetradec-7-enoyl  (cytosol)
   Genes: ACIX8_RS24015 and ACIX8_RS03985 and ACIX8_RS02475

36. phosphatidylglycerol phosphate phosphatase (n-C14:1) (rxn09103_c0), EC 3.1.3.27
   H2O + Phosphatidylglycerophosphate ditetradec-7-enoyl => Phosphate + H+ + Phosphatidylglycerol ditetradec-7-enoyl  (cytosol)
   Genes: ACIX8_RS06005

37. glycerol-3-phosphate acyltransferase (C14:1) (rxn08548_c0), EC 2.3.1.15
   2 H+ + Glycerol-3-phosphate + Tetradecenoyl-ACP => ACP + 1-tetradec-7-enoyl-sn-glycerol 3-phosphate  (cytosol)
   Genes: ACIX8_RS05980 and ACIX8_RS21585

38. 1-tetradec-7-enoyl-sn-glycerol 3-phosphate O-acyltransferase (n-C14:1) (rxn08085_c0), EC 2.3.1.51
   H+ + Tetradecenoyl-ACP + 1-tetradec-7-enoyl-sn-glycerol 3-phosphate => ACP + 1,2-ditetradec-7-enoyl-sn-glycerol 3-phosphate  (cytosol)
   Genes: ACIX8_RS10675 and ACIX8_RS03890 and ACIX8_RS00270

39. CDP-diacylglycerol synthetase (n-C14:1) (rxn08308_c0), EC 2.7.7.41
   CTP + 1,2-ditetradec-7-enoyl-sn-glycerol 3-phosphate <=> PPi + H+ + CDP-1,2-ditetradec-7-enoylglycerol  (cytosol)
   Genes: ACIX8_RS19010

40. Phosphatidylserine syntase (n-C14:1) (rxn09207_c0), EC 2.7.8.8
   L-Serine + CDP-1,2-ditetradec-7-enoylglycerol => CMP + 2 H+ + phosphatidylserine ditetradec-7-enoyl  (cytosol)
   Genes: ACIX8_RS16355

41. Phosphatidylserine decarboxylase (n-C14:1) (rxn09199_c0), EC 4.1.1.65
   2 H+ + phosphatidylserine ditetradec-7-enoyl <=> CO2 + phosphatidylethanolamine ditetradec-7-enoyl  (cytosol)
   Genes: ACIX8_RS16360

42. glycerol-3-phosphate acyltransferase (C16:1) (rxn08550_c0), EC 2.3.1.15
   2 H+ + Glycerol-3-phosphate + Hexadecenoyl-ACP => ACP + 1-hexadec-9-enoyl-sn-glycerol 3-phosphate  (cytosol)
   Genes: ACIX8_RS05980 and ACIX8_RS21585

43. 1-hexadec-7-enoyl-sn-glycerol 3-phosphate O-acyltransferase (n-C16:1) (rxn08087_c0), EC 2.3.1.51
   H+ + Hexadecenoyl-ACP + 1-hexadec-9-enoyl-sn-glycerol 3-phosphate => ACP + 1,2-dihexadec-9-enoyl-sn-glycerol 3-phosphate  (cytosol)
   Genes: ACIX8_RS10675 and ACIX8_RS00270 and ACIX8_RS03890

44. CDP-diacylglycerol synthetase (n-C16:1) (rxn08310_c0), EC 2.7.7.41
   CTP + 1,2-dihexadec-9-enoyl-sn-glycerol 3-phosphate <=> PPi + H+ + CDP-1,2-dihexadec-9-enoylglycerol  (cytosol)
   Genes: ACIX8_RS19010

45. Phosphatidylserine syntase (n-C16:1) (rxn09209_c0), EC 2.7.8.8
   L-Serine + CDP-1,2-dihexadec-9-enoylglycerol => CMP + 2 H+ + phosphatidylserine dihexadec-9-enoyl  (cytosol)
   Genes: ACIX8_RS16355

46. Phosphatidylserine decarboxylase (n-C16:1) (rxn09201_c0), EC 4.1.1.65
   2 H+ + phosphatidylserine dihexadec-9-enoyl <=> CO2 + phosphatidylethanolamine dihexadec-9enoyl  (cytosol)
   Genes: ACIX8_RS16360

47. Phosphatidylglycerol synthase (n-C16:1) (rxn09112_c0), EC 2.7.8.5
   Glycerol-3-phosphate + CDP-1,2-dihexadec-9-enoylglycerol <=> CMP + Phosphatidylglycerophosphate dihexadec-9-enoyl  (cytosol)
   Genes: ACIX8_RS24015 and ACIX8_RS03985 and ACIX8_RS02475

48. phosphatidylglycerol phosphate phosphatase (n-C16:1) (rxn09105_c0), EC 3.1.3.27
   H2O + Phosphatidylglycerophosphate dihexadec-9-enoyl => Phosphate + H+ + Phosphatidylglycerol dihexadec-9-enoyl  (cytosol)
   Genes: ACIX8_RS06005

49. glycerol-3-phosphate acyltransferase (C16:0) (rxn08549_c0), EC 2.3.1.15
   2 H+ + Glycerol-3-phosphate + Palmitoyl-ACP => ACP + 1-hexadecanoyl-sn-glycerol 3-phosphate  (cytosol)
   Genes: ACIX8_RS05980 and ACIX8_RS21585

50. 1-hexadecanoyl-sn-glycerol 3-phosphate O-acyltransferase (n-C16:0) (rxn08086_c0), EC 2.3.1.51
   H+ + Palmitoyl-ACP + 1-hexadecanoyl-sn-glycerol 3-phosphate => ACP + 1,2-dihexadecanoyl-sn-glycerol 3-phosphate  (cytosol)
   Genes: ACIX8_RS10675 and ACIX8_RS00270 and ACIX8_RS03890

51. CDP-diacylglycerol synthetase (n-C16:0) (rxn08309_c0), EC 2.7.7.41
   CTP + 1,2-dihexadecanoyl-sn-glycerol 3-phosphate <=> PPi + H+ + CDP-1,2-dihexadecanoylglycerol  (cytosol)
   Genes: ACIX8_RS19010

52. Phosphatidylserine syntase (n-C16:0) (rxn09208_c0), EC 2.7.8.8
   L-Serine + CDP-1,2-dihexadecanoylglycerol => CMP + 2 H+ + phosphatidylserine dihexadecanoyl  (cytosol)
   Genes: ACIX8_RS16355

53. Phosphatidylserine decarboxylase (n-C16:0) (rxn09200_c0), EC 4.1.1.65
   2 H+ + phosphatidylserine dihexadecanoyl <=> CO2 + phosphatidylethanolamine dihexadecanoyl  (cytosol)
   Genes: ACIX8_RS16360

54. sn-Glycero-3-phosphocholine glycerophosphohydrolase (rxn00758_c0), EC 3.1.4.2, 3.1.4.46
   H2O + Glycerophosphocholine => H+ + Glycerol-3-phosphate + Choline  (cytosol)
   Genes: ACIX8_RS08590 and ACIX8_RS01915

55. sn-Glycero-3-phosphoethanolamine glycerophosphohydrolase (rxn01073_c0), EC 3.1.4.2, 3.1.4.46
   H2O + Glycerophosphoethanolamine => H+ + Glycerol-3-phosphate + Aminoethanol  (cytosol)
   Genes: ACIX8_RS08590 and ACIX8_RS01915

56. ethanolamine ammonia-lyase (acetaldehyde-forming) (rxn00539_c0), EC 4.3.1.7
   Aminoethanol => NH3 + Acetaldehyde  (cytosol)
   Genes: ACIX8_RS22745 or ACIX8_RS22750

Genes: ACIX8_RS10675, ACIX8_RS03890, ACIX8_RS00270, ACIX8_RS22745, ACIX8_RS22750, ACIX8_RS19010, ACIX8_RS16355, ACIX8_RS08590, ACIX8_RS01915, ACIX8_RS16360, ACIX8_RS06005, ACIX8_RS05975, ACIX8_RS05980, ACIX8_RS21585, ACIX8_RS24015, ACIX8_RS03985, ACIX8_RS02475, ACIX8_RS12585